De Novo Triacylglycerol Biosynthesis TG(18:0/18:3(6Z,9Z,12Z)/20:0) (SMP0086084, PW087103)

Organism: Caenorhabditis elegans
Category: Metabolic

Summary
A triglyceride (TG, triacylglycerol, TAG, or triacylglyceride) is an ester derived from glycerol and three fatty acids. Triglycerides are the main constituents of body fat in humans and other animals, as well as vegetable fat (Wikipedia). De novo biosynthesis of triglycerides is also known as the phosphatidic acid pathway. All membrane-localized enzymes are coloured dark green in the image. First, dihydroxyacetone phosphate (or glycerone phosphate) from glycolysis is used by the cytoplasmic enzyme glycerol-3-phosphate dehydrogenase [NAD(+)] to synthesize sn-glycerol 3-phosphate. Second, the mitochondrial outer membrane enzyme glycerol-3-phosphate acyltransferase esterifies an acyl-group to the sn-1 position of sn-glycerol 3-phosphate to form 1-acyl-sn-glycerol 3-phosphate (lysophosphatidic acid or LPA). The next three steps are localized to the endoplasmic reticulum membrane. The enzyme 1-acyl-sn-glycerol-3-phosphate acyltransferase converts LPA into phosphatidic acid (1,2-diacyl-sn-glycerol 3-phosphate) by esterifying an acyl-group to the sn-2 position of the glycerol backbone. Next, phosphatidate phosphatase catalyzes the conversion of phosphatidic acid into diacylglycerol. Last, the enzyme diacylglycerol O-acyltransferase synthesizes triacylglycerol from diacylglycerol and a fatty acyl-CoA.

Reactions
1. NADH + Dihydroxyacetone phosphate + Hydrogen Ion => NAD + Glycerol 3-phosphate; enzyme: Glycerol-3-phosphate dehydrogenase [NAD(+)], cytoplasmic (gpdh-2)
2. Stearoyl-CoA + Glycerol 3-phosphate => Coenzyme A + LPA(18:0/0:0); enzyme: Probable glycerol-3-phosphate acyltransferase, mitochondrial (acl-6)
3. Transport: LPA(18:0/0:0) [Mitochondrial Outer Membrane] => LPA(18:0/0:0) [Endoplasmic Reticulum Membrane]
4. LPA(18:0/0:0) + gamma-Linolenoyl-CoA => Coenzyme A + PA(18:0/18:3(6Z,9Z,12Z)); enzyme: Putative 1-acyl-sn-glycerol-3-phosphate acyltransferase acl-1 (acl-1)
5. PA(18:0/18:3(6Z,9Z,12Z)) + Water => DG(18:0/18:3(6Z,9Z,12Z)/0:0) + Phosphate; enzyme: LiPIN (Mammalian lipodystrophy associated) homolog (lpin-1)
6. Eicosanoyl-CoA + DG(18:0/18:3(6Z,9Z,12Z)/0:0) => Coenzyme A + TG(18:0/18:3(6Z,9Z,12Z)/20:0); enzyme: O-acyltransferase (mboa-2)

Linked pathways
Glycolysis via Dihydroxyacetone phosphate

Proteins
Probable glycerol-3-phosphate dehydrogenase 2 (gpdh-2, P34517); O-acyltransferase (mboa-2, Q9NCE1); LiPIN (Mammalian lipodystrophy associated) homolog (lpin-1, Q9XXT5); Putative 1-acyl-sn-glycerol-3-phosphate acyltransferase acl-1 (acl-1, Q93841); Probable glycerol-3-phosphate acyltransferase, mitochondrial (acl-6, Q22949)

Metabolites
Coenzyme A; DG(18:0/18:3(6Z,9Z,12Z)/0:0); Dihydroxyacetone phosphate; Eicosanoyl-CoA; Glycerol 3-phosphate; Hydrogen Ion; LPA(18:0/0:0); NAD; NADH; PA(18:0/18:3(6Z,9Z,12Z)); Phosphate; Stearoyl-CoA; TG(18:0/18:3(6Z,9Z,12Z)/20:0); Water; gamma-Linolenoyl-CoA